Pyrimidine metabolism in Alicycliphilus denitrificans
Subsystem of 179636.0 (lanl/friendlyNets), a genome-scale metabolic model of Alicycliphilus denitrificans. It holds 36 reactions and 28 genes.
The model file names no subsystems; reactions are grouped by the subsystem or pathway that their identifiers have in BiGG, VMH, KEGG or MetaCyc, so a group may be only a fragment of its pathway.

1. ATP:CMP phosphotransferase (rxn00364_c0), EC 2.7.4.14, 2.7.4.25
   CMP + ATP + H+ <-> CDP + ADP  (cytosol)
   Genes: QKD44554.1

2. 2'-Deoxycytidine diphosphate:oxidized-thioredoxin 2'-oxidoreductase (rxn06076_c0), EC 1.17.4.1
   CDP + trdrd -> H2O + dCDP + trdox  (cytosol)
   Genes: QKD45444.1 or QKD45443.1

3. ATP:dCDP phosphotransferase (rxn01673_c0), EC 2.7.4.6
   dCDP + ATP <-> dCTP + ADP  (cytosol)
   Genes: QKD44888.1

4. dCTP aminohydrolase (rxn01672_c0), EC 3.5.4.13
   H2O + H+ + dCTP -> NH3 + dUTP  (cytosol)
   Genes: QKD44971.1

5. ATP:dUDP phosphotransferase (rxn01678_c0), EC 2.7.4.6
   dUDP + ATP <-> dUTP + ADP  (cytosol)
   Genes: QKD44888.1

6. dUTP nucleotidohydrolase (rxn01519_c0), EC 3.6.1.19, 3.6.1.23
   H2O + dUTP -> PPi + 2 H+ + dUMP  (cytosol)
   Genes: QKD43220.1

7. ATP:dUMP phosphotransferase (rxn01517_c0), EC 2.7.4.4, 2.7.4.9
   dUMP + ATP + H+ <-> ADP + dUDP  (cytosol)
   Genes: QKD43663.1

8. 2'-Deoxyuridine 5'-monophosphate phosphohydrolase (rxn01521_c0), EC 3.1.3.5
   H2O + dUMP -> Deoxyuridine + Phosphate  (cytosol)
   Genes: QKD42930.1 or QKD44893.1 or QKD43992.1 or QKD44893.1

9. 5,10-Methylenetetrahydrofolate:dUMP C-methyltransferase (rxn01520_c0), EC 2.1.1.45
   5-10-Methylenetetrahydrofolate + dUMP -> dTMP + Dihydrofolate  (cytosol)
   Genes: QKD44851.1

10. Thymidylate 5'-phosphohydrolase (rxn01145_c0), EC 3.1.3.35, 3.1.3.5
   dTMP + H2O -> Phosphate + Thymidine  (cytosol)
   Genes: QKD43992.1 or QKD42930.1 or QKD44893.1

11. thymidine:phosphate deoxy-alpha-D-ribosyltransferase (rxn01146_c0), EC 2.4.2.2, 2.4.2.4
   Thymidine + Phosphate <-> Thymine + deoxyribose-1-phosphate  (cytosol)
   Genes: QKD46036.1

12. ATP:dTMP phosphotransferase (rxn01513_c0), EC 2.7.4.12, 2.7.4.13, 2.7.4.9
   ATP + H+ + dTMP <-> ADP + dTDP  (cytosol)
   Genes: QKD43663.1

13. ATP:dTDP phosphotransferase (rxn01512_c0), EC 2.7.4.6
   ATP + dTDP <-> ADP + TTP  (cytosol)
   Genes: QKD44888.1

14. ATP:dCMP phosphotransferase (rxn01219_c0), EC 2.7.4.14, 2.7.4.25
   dCMP + ATP + H+ <-> ADP + dCDP  (cytosol)
   Genes: QKD44554.1

15. NADPH:oxidized-thioredoxin oxidoreductase (rxn05289_c0), EC 1.6.4.5, 1.8.1.9
   NADPH + H+ + trdox <-> NADP + trdrd  (cytosol)
   Genes: QKD43742.1 or QKD43308.1

16. 2'-Deoxyuridine 5'-triphosphate:oxydized-thioredoxin 2'-oxidoreductase (rxn05235_c0), EC 1.17.4.2
   trdrd + CTP -> trdox + H2O + dCTP  (cytosol)
   Genes: QKD42238.1

17. 2'-Deoxyuridine 5'-triphosphate:oxydized-thioredoxin 2'-oxidoreductase (rxn05236_c0), EC 1.17.4.2
   UTP + trdrd -> H2O + dUTP + trdox  (cytosol)
   Genes: QKD42238.1

18. 2'-Deoxyuridine 5'-diphosphate:oxidized-thioredoxin 2'-oxidoreductase (rxn06075_c0), EC 1.17.4.1
   UDP + trdrd -> H2O + dUDP + trdox  (cytosol)
   Genes: QKD45444.1 or QKD45443.1

19. ATP:CDP phosphotransferase (rxn00409_c0), EC 2.7.4.6
   ATP + CDP <-> ADP + CTP  (cytosol)
   Genes: QKD44888.1

20. CTP aminohydrolase (rxn00407_c0), EC 3.5.4.13
   H2O + CTP + H+ -> NH3 + UTP  (cytosol)
   Genes: QKD44971.1

21. UTP:L-glutamine amido-ligase (ADP-forming) (rxn00412_c0), EC 6.3.4.2
   H2O + ATP + L-Glutamine + UTP -> ADP + Phosphate + L-Glutamate + CTP + 2 H+  (cytosol)
   Genes: QKD43217.1

22. UTP:ammonia ligase(ADP-forming) (rxn00410_c0), EC 6.3.4.2
   ATP + NH3 + UTP -> ADP + Phosphate + CTP + 2 H+  (cytosol)
   Genes: QKD43217.1

23. ATP:UDP phosphotransferase (rxn00117_c0), EC 2.7.4.6
   ATP + UDP <-> ADP + UTP  (cytosol)
   Genes: QKD44888.1

24. N-Carbamoyl-beta-alanine amidohydrolase (rxn00654_c0), EC 3.5.1.6
   3-Ureidopropanoate + H2O + 2 H+ -> NH3 + beta-Alanine + CO2  (cytosol)
   Genes: QKD46167.1

25. ATP:2'-deoxy-5-hydroxymethylcytidine-5'-diphosphate phosphotransferase (rxn00107_c0), EC 2.7.4.6
   2'-Deoxy-5-hydroxymethylcytidine-5'-diphosphate + ATP -> 2'-Deoxy-5-hydroxymethylcytidine-5'-triphosphate + ADP  (cytosol)
   Genes: QKD44888.1

26. 2'-Deoxycytidine 5'-monophosphate phosphohydrolase (rxn01218_c0), EC 3.1.3.-, 3.1.3.5
   H2O + dCMP -> Deoxycytidine + Phosphate  (cytosol)
   Genes: QKD42930.1 or QKD44893.1 or QKD43992.1

27. Orotidine-5'-phosphate:diphosphate phospho-alpha-D-ribosyl-transferase (rxn01362_c0), EC 2.4.2.10
   PRPP + Orotate -> PPi + H+ + Orotidylic acid  (cytosol)
   Genes: QKD42433.1

28. orotidine-5'-phosphate carboxy-lyase (UMP-forming) (rxn00710_c0), EC 4.1.1.23
   Orotidylic acid + H+ -> UMP + CO2  (cytosol)
   Genes: QKD46084.1

29. Uridine 5'-monophosphate phosphohydrolase (rxn00708_c0), EC 3.1.3.5
   H2O + UMP -> Uridine + Phosphate  (cytosol)
   Genes: QKD42930.1 or QKD44893.1 or QKD43992.1

30. ATP:UMP phosphotransferase (rxn00119_c0), EC 2.7.4.14, 2.7.4.22, 2.7.4.4
   ATP + H+ + UMP <-> ADP + UDP  (cytosol)
   Genes: QKD43501.1

31. (S)-Dihydroorotate amidohydrolase (rxn01465_c0), EC 3.5.2.3
   H2O + S-Dihydroorotate <-> N-Carbamoyl-L-aspartate + H+  (cytosol)
   Genes: QKD45549.1 or QKD45406.1

32. Cytidine-5'-monophosphate phosphohydrolase (rxn00363_c0), EC 3.1.3.5, 3.1.3.91
   H2O + CMP -> Cytidine + Phosphate  (cytosol)
   Genes: QKD42930.1 or QKD43992.1 or QKD44893.1

33. UMP:diphosphate phospho-alpha-D-ribosyltransferase (rxn00711_c0), EC 2.4.2.9
   Uracil + PRPP -> PPi + H+ + UMP  (cytosol)
   Genes: (QKD45705.1 or QKD45408.1) and QKD44350.1

34. hydrogen-carbonate:L-glutamine amido-ligase (ADP-forming, carbamate-phosphorylating) (rxn00414_c0), EC 6.3.5.5
   H2O + 2 ATP + L-Glutamine + H2CO3 -> 2 ADP + Phosphate + L-Glutamate + 2 H+ + Carbamoylphosphate  (cytosol)
   Genes: QKD43979.1 and QKD43978.1

35. Carbamoyl-phosphate:L-aspartate carbamoyltransferase (rxn01018_c0), EC 2.1.3.2
   L-Aspartate + Carbamoylphosphate -> Phosphate + H+ + N-Carbamoyl-L-aspartate  (cytosol)
   Genes: QKD45407.1

36. 3-Ureidoisobutyrate amidohydrolase (rxn03188_c0), EC 3.5.1.6
   3-Ureidoisobutyrate + H2O + 2 H+ -> 3-Aminoisobutanoate + CO2 + NH3  (cytosol)
   Genes: QKD46167.1

Genes: QKD44554.1, QKD44888.1, QKD46167.1, QKD42930.1, QKD44893.1, QKD43992.1, QKD42238.1, QKD46084.1, QKD42433.1, QKD45549.1, QKD45406.1, QKD46036.1, QKD45705.1, QKD45408.1, QKD44350.1, QKD43217.1, QKD45407.1, QKD44971.1, QKD43979.1, QKD43978.1, QKD43663.1, QKD45444.1, QKD45443.1, QKD43501.1, QKD43220.1, QKD43742.1, QKD43308.1, QKD44851.1